One subsystem of 2702.104 (emmamglass/bacterialvaginosis_interactions), a genome-scale metabolic model of Gardnerella vaginalis: 67 reactions.
The model file names no subsystems; reactions are grouped by the subsystem or pathway that their identifiers have in BiGG, VMH, KEGG or MetaCyc, so a group may be only a fragment of its pathway.

1. squalene endoplamic reticular transport
   Supraene [extracellular] ⇌ Supraene [cytosol]

2. dAMP transport via diffusion (extracellular to periplasm)
   dAMP [extracellular] ⇌ dAMP [cytosol]

3. Trans-Rxnbwi-115630.Cg.Maizeexp.Udp-N-Acetyl-D-Glucosamine_Udp-N-Acetyl-D-Glucosamine
   UDP-N-acetylglucosamine [extracellular] ⇌ UDP-N-acetylglucosamine [cytosol]

4. Transport of dethiobiotin, mitochondrial
   Dethiobiotin [extracellular] ⇌ Dethiobiotin [cytosol]

5. sphinganine 1-phosphate endoplasmic reticular transport
   Sphinganine 1-phosphate [extracellular] ⇌ Sphinganine 1-phosphate [cytosol]

6. 5-Methyltetrahydrofolate mitochondrial transport via diffusion
   5-Methyltetrahydrofolate [extracellular] ⇌ 5-Methyltetrahydrofolate [cytosol]

7. Tetrathionate Reductase
   Tetrathionate [extracellular] + methymenaquinol 7 [extracellular] ⇌ methylmenaquinone 7 [cytosol] + 2 H2S2O3 [cytosol]

8. Trithionate Reductase
   Trithionate [extracellular] + Ubiquinol-8 [extracellular] ⇌ Ubiquinone-8 [cytosol] + Sulfite [cytosol] + H2S2O3 [cytosol]

9. sulfate transport exchange via proton symport
   H+ [extracellular] + Sulfite [extracellular] ⇌ H+ [cytosol] + Sulfite [cytosol]

10. Sulfite Reductase (methylmenaquinone)
   Sulfite [extracellular] + 3 methymenaquinol 7 [extracellular] ⇌ 3 H2O [cytosol] + H2S [cytosol] + 3 methylmenaquinone 7 [cytosol]

11. Fe (III) Reductase (methylmenaquinone 7: 2H per 2 e-)
   2 fe3 [extracellular] + methymenaquinol 7 [extracellular] ⇌ 2 Fe2+ [cytosol] + 2 H+ [cytosol] + methylmenaquinone 7 [cytosol]

12. Co(III) Reductase: S. oneidensis
   methymenaquinol 7 [extracellular] + 2 Co3+ [extracellular] ⇌ 2 H+ [cytosol] + 2 Co2+ [cytosol] + methylmenaquinone 7 [cytosol]

13. citrate transport in via Co complex
   H+ [extracellular] + Citrate [extracellular] + Co2+ [extracellular] ⇌ H+ [cytosol] + Citrate [cytosol] + Co2+ [cytosol]

14. JM_Cre_733
   Oxaloacetate [extracellular] + H+ [extracellular] + Citrate [extracellular] ⇌ Oxaloacetate [cytosol] + H+ [cytosol] + Citrate [cytosol]

15. malate/oxaloacetate shuttle
   Oxaloacetate [extracellular] + L-Malate [extracellular] ⇌ Oxaloacetate [cytosol] + L-Malate [cytosol]

16. L-Prolinylglycine transport via diffusion (extracellular to periplasm)
   L-Prolinylglycine [extracellular] ⇌ L-Prolinylglycine [cytosol]

17. Dipeptide transport (met-ala)
   L-met-L-ala [extracellular] ⇌ L-met-L-ala [cytosol]

18. farnesyl diphosphate transport (mitochondrial)
   Farnesyldiphosphate [extracellular] ⇌ Farnesyldiphosphate [cytosol]

19. Dipeptide transport (ala-gln)
   L-ala-L-gln [extracellular] ⇌ L-ala-L-gln [cytosol]

20. TRANS-RXN0-480.cp
   Selenocysteine [extracellular] ⇌ Selenocysteine [cytosol]

21. Trans-Rxnbwi-115486.Ce.Maizeexp.D-Ala-D-Ala_D-Ala-D-Ala
   Ala-Ala [extracellular] ⇌ Ala-Ala [cytosol]

22. magnesium transport in/out via permease (no H+), EC 1.A.35.-.-
   Mg [extracellular] ⇌ Mg [cytosol]

23. fructoselysine transporter via diffusion (extracellular)
   fructoselysine [extracellular] ⇌ fructoselysine [cytosol]

24. fatty acid peroxisomal transport via ABC system
   Tetradecenoyl-CoA [extracellular] + H2O [extracellular] + ATP [cytosol] ⇌ Tetradecenoyl-CoA [cytosol] + ADP [cytosol] + Phosphate [cytosol] + H+ [cytosol]

25. Trans-Rxnavi-26524.Ce.Brachyexp.Cpd0-1133_Cpd0-1133
   H+ [extracellular] + Celloheptaose [extracellular] ⇌ Celloheptaose [cytosol] + H+ [cytosol]

26. manganese transport in via permease (no H+)
   Mn2+ [extracellular] ⇌ Mn2+ [cytosol]

27. Dipeptide transport (ala-his)
   L-ala-L-his [extracellular] ⇌ L-ala-L-his [cytosol]

28. -
   Malonyl-CoA [extracellular] ⇌ Malonyl-CoA [cytosol]

29. TRANS-RXN0-478.cp
   Selenate [extracellular] + H2O [extracellular] + ATP [cytosol] ⇌ ADP [cytosol] + Phosphate [cytosol] + H+ [cytosol] + Selenate [cytosol]

30. LalaDgluMdapDala (pentapeptide) transport via diffusion (extracellular to periplasm)
   L-alanine-D-glutamate-meso-2,6-diaminoheptanedioate-D-alanine [extracellular] ⇌ L-alanine-D-glutamate-meso-2,6-diaminoheptanedioate-D-alanine [cytosol]

31. catechol transport via diffusion ( periplasm)
   Catechol [extracellular] ⇌ Catechol [cytosol]

32. fatty acid peroxisomal transport
   tetracosanoate [extracellular] ⇌ tetracosanoate [cytosol]

33. Acyl-[acyl-carrier-protein] transporter, mitochondrial
   hexadecanoyl-acp [extracellular] ⇌ hexadecanoyl-acp [cytosol]

34. Acyl-[acyl-carrier-protein] transporter, mitochondrial
   Acetyl-ACP [extracellular] ⇌ Acetyl-ACP [cytosol]

35. Trans-Rxnavi-26568.Ce
   O2 [extracellular] ⇌ O2 [cytosol]

36. electrogenic potassium:proton antiport
   2 H+ [extracellular] + K+ [extracellular] ⇌ 2 H+ [cytosol] + K+ [cytosol]

37. Dipeptide transport (ala-leu)
   L-ala-L-leu [extracellular] ⇌ L-ala-L-leu [cytosol]

38. Chloride/Proton Antiport
   2 Cl- [extracellular] + H+ [extracellular] ⇌ H+ [cytosol] + 2 Cl- [cytosol]

39. Mitochondrial thiamine pyrophosphate carrier 1
   TPP [extracellular] ⇌ TPP [cytosol]

40. 3-methyl-2-oxobutanoate transport, diffusion, mitochondrial
   3-Methyl-2-oxobutanoate [extracellular] ⇌ 3-Methyl-2-oxobutanoate [cytosol]

41. all-trans-Octaprenyl diphosphate
   Farnesylfarnesylgeraniol [extracellular] ⇌ Farnesylfarnesylgeraniol [cytosol]

42. Intracellular_FADH2_transport
   FADH2 [extracellular] ⇌ FADH2 [cytosol]

43. Quinolinate reversible mitochondrial transport
   Quinolinate [extracellular] ⇌ Quinolinate [cytosol]

44. TRANS-RXN0-479.cp
   Selenite [extracellular] + H2O [extracellular] + ATP [cytosol] ⇌ ADP [cytosol] + Phosphate [cytosol] + H+ [cytosol] + Selenite [cytosol]

45. 3Mop Reversible Trasport
   3MOP [extracellular] ⇌ 3MOP [cytosol]

46. calcium (Ca+2) transport via diffusion (extracellular to periplasm)
   Ca2+ [extracellular] ⇌ Ca2+ [cytosol]

47. sodium independent glutamine/arginine exchange
   L-Arginine [extracellular] + L-Glutamine [extracellular] ⇌ L-Arginine [cytosol] + L-Glutamine [cytosol]

48. Cotransport of L-methionine and H+
   2 L-Methionine [extracellular] + 2 H+ [extracellular] ⇌ 2 L-Methionine [cytosol] + 2 H+ [cytosol]

49. L-Isoleucine Transport In Via Sodium Symport
   L-Isoleucine [extracellular] + Na+ [extracellular] ⇌ L-Isoleucine [cytosol] + Na+ [cytosol]

50. Cotransport of L-glycine and H+
   2 Glycine [extracellular] + 2 H+ [extracellular] ⇌ 2 Glycine [cytosol] + 2 H+ [cytosol]

51. tryptophan uptake
   L-Tryptophan [extracellular] ⇌ L-Tryptophan [cytosol]

52. Trans-Rxnbwi-115362.Ce.Maizeexp.Asn_Asn
   L-Asparagine [extracellular] ⇌ L-Asparagine [cytosol]

53. L-lysine transport via diffusion (extracellular to periplasm)
   L-Lysine [extracellular] ⇌ L-Lysine [cytosol]

54. Cotransport of L-serine and H+
   2 L-Serine [extracellular] + 2 H+ [extracellular] ⇌ 2 L-Serine [cytosol] + 2 H+ [cytosol]

55. Trans-Rxnbwi-115637.Ce.Maizeexp.Tyr_Tyr, EC 2.A.3.1.-
   L-Tyrosine [extracellular] + H+ [extracellular] ⇌ H+ [cytosol] + L-Tyrosine [cytosol]

56. Cotransport of L-histidine and H+
   2 H+ [extracellular] + 2 L-Histidine [extracellular] ⇌ 2 H+ [cytosol] + 2 L-Histidine [cytosol]

57. Cotransport of L-alanine and H+
   2 L-Alanine [extracellular] + 2 H+ [extracellular] ⇌ 2 L-Alanine [cytosol] + 2 H+ [cytosol]

58. glucose transport via diffusion (extracellular to periplasm)
   D-Glucose [extracellular] ⇌ D-Glucose [cytosol]

59. aspartate-glutamate peroxisomal shuttle
   L-Glutamate [extracellular] + L-Aspartate [extracellular] ⇌ L-Glutamate [cytosol] + L-Aspartate [cytosol]

60. -
   L-Glutamate [extracellular] + L-Proline [extracellular] ⇌ L-Glutamate [cytosol] + L-Proline [cytosol]

61. Ferric Iron Updtake (Oxidizing), Plasma Membrane
   O2 [extracellular] + 4 H+ [extracellular] + 4 Fe2+ [extracellular] ⇌ 4 fe3 [cytosol] + 2 H2O [cytosol]

62. Trans-Rxnbwi-115637.Ce.Maizeexp.Thr_Thr
   H+ [extracellular] + L-Threonine [extracellular] ⇌ H+ [cytosol] + L-Threonine [cytosol]

63. Nitrogen exchange, diffusion
   N2 [extracellular] ⇌ N2 [cytosol]

64. Cotransport of L-phenylalanine and H+
   2 L-Phenylalanine [extracellular] + 2 H+ [extracellular] ⇌ 2 L-Phenylalanine [cytosol] + 2 H+ [cytosol]

65. Cotransport of L-cysteine and H+
   2 H+ [extracellular] + 2 L-Cysteine [extracellular] ⇌ 2 H+ [cytosol] + 2 L-Cysteine [cytosol]

66. Cotransport of L-leucine and H+
   2 H+ [extracellular] + 2 L-Leucine [extracellular] ⇌ 2 H+ [cytosol] + 2 L-Leucine [cytosol]

67. L-Valine Transport In Via Sodium Symport
   L-Valine [extracellular] + Na+ [extracellular] ⇌ L-Valine [cytosol] + Na+ [cytosol]

Subsystem: Transport